1261064.4 (emmamglass/bacterialvaginosis_interactions): Lysine biosynthesis
Organism: Gardnerella vaginalis JCP8066
3 reactions and 5 genes.
The model file names no subsystems; reactions are grouped by the subsystem or pathway that their identifiers have in BiGG, VMH, KEGG or MetaCyc, so a group may be only a fragment of its pathway.
The model names genes by KEGG entries, such as pacd:EGX94_09825. These are probably homologs, not this organism's own genes.

- meso-2,6-Diaminopimelate + UDP-N-acetylmuramoyl-L-alanyl-D-glutamate + ATP -> UDP-N-acetylmuramoyl-L-alanyl-D-gamma-glutamyl-meso-2-6-diaminopimelate + ADP + Phosphate + H+ in the cytosol. Udp-N-Acetylmuramoyl-L-Alanyl-D-Glutamate:(L)-Meso-2,6-Diaminoheptanedioate Gamma-Ligase (Adp-Forming) (EC 6.3.2.13), encoded by pacd:EGX94_09825 or blo:BL1356.
- ATP + Ala-Ala + UDP-N-acetylmuramoyl-L-alanyl-D-gamma-glutamyl-meso-2-6-diaminopimelate <-> ADP + Phosphate + H+ + UDP-N-acetylmuramoyl-L-alanyl-D-glutamyl-6-carboxy-L-lysyl-D-alanyl- D-alanine in the cytosol. UDP-N-acetylmuramoyl-L-alanyl-D-glutamyl-meso-2,6-diaminopimeloyl-D-alanyl-D-alanine synthetase (EC 6.3.2.10, 6.3.2.15), encoded by slac:SKTS_14590 or gvh:HMPREF9231_1087.
- N-Succinyl-L-2,6-diaminopimelate + H2O <-> LL-2,6-Diaminopimelate + Succinate in the cytosol. N-Succinyl-LL-2,6-diaminoheptanedioate amidohydrolase (EC 3.5.1.18), encoded by sgo:SGO_0459.

Genes: pacd:EGX94_09825, blo:BL1356, sgo:SGO_0459, slac:SKTS_14590, gvh:HMPREF9231_1087